Cardiolipin Biosynthesis CL(i-13:0/a-15:0/18:2(9Z,11Z)/18:2(9Z,11Z)) (SMP0055586, PW056503)

Organism: Homo sapiens
Category: Disease

Reactions:
1. NADH + Dihydroxyacetone phosphate + Hydrogen Ion => NAD + Glycerol 3-phosphate; enzyme: Glycerol-3-phosphate dehydrogenase [NAD(+)], cytoplasmic (GPD1)
2. Isotridecanoyl-CoA + Glycerol 3-phosphate => Coenzyme A + LPA(i-13:0/0:0); enzyme: Glycerol-3-phosphate acyltransferase 1, mitochondrial (GPAM)
3. LPA(i-13:0/0:0) + Anteisopentadecanoyl-CoA => Coenzyme A + PA(i-13:0/a-15:0); enzyme: 1-acyl-sn-glycerol-3-phosphate acyltransferase epsilon (AGPAT5)
4. Cytidine triphosphate + PA(i-13:0/a-15:0) => CDP-DG(i-13:0/a-15:0) + Pyrophosphate; enzyme: Phosphatidate cytidylyltransferase 2 (CDS2); EC 2.7.7.41
5. CDP-DG(i-13:0/a-15:0) + Glycerol 3-phosphate => PGP(i-13:0/a-15:0) + Cytidine monophosphate; enzyme: CDP-diacylglycerol--glycerol-3-phosphate 3-phosphatidyltransferase, mitochondrial (PGS1); EC 2.7.8.5
6. PGP(i-13:0/a-15:0) + Water => PG(i-13:0/a-15:0) + Phosphate; enzyme: Phosphatidylglycerophosphatase and protein-tyrosine phosphatase 1 (PTPMT1)
7. PG(i-13:0/a-15:0) + CDP-DG(18:2(9Z,11Z)/18:2(9Z,11Z)) => Cytidine monophosphate + CL(i-13:0/a-15:0/18:2(9Z,11Z)/18:2(9Z,11Z)); enzyme: Cardiolipin synthase (CRLS1)

Linked pathways:
Glycolysis via Dihydroxyacetone phosphate

Proteins:
Phosphatidate cytidylyltransferase 2 (CDS2, O95674); Cardiolipin synthase (CRLS1, Q9UJA2); CDP-diacylglycerol--glycerol-3-phosphate 3-phosphatidyltransferase, mitochondrial (PGS1, Q32NB8); Glycerol-3-phosphate acyltransferase 1, mitochondrial (GPAM, Q9HCL2); Glycerol-3-phosphate dehydrogenase [NAD(+)], cytoplasmic (GPD1, P21695); Phosphatidylglycerophosphatase and protein-tyrosine phosphatase 1 (PTPMT1, Q8WUK0); 1-acyl-sn-glycerol-3-phosphate acyltransferase epsilon (AGPAT5, Q9NUQ2)

Metabolites:
Anteisopentadecanoyl-CoA; CDP-DG(18:2(9Z,11Z)/18:2(9Z,11Z)); CDP-DG(i-13:0/a-15:0); CL(i-13:0/a-15:0/18:2(9Z,11Z)/18:2(9Z,11Z)); Coenzyme A; Cytidine monophosphate; Cytidine triphosphate; Dihydroxyacetone phosphate; Glycerol 3-phosphate; Hydrogen Ion; Isotridecanoyl-CoA; LPA(i-13:0/0:0); NAD; NADH; PA(i-13:0/a-15:0); PG(i-13:0/a-15:0); PGP(i-13:0/a-15:0); Phosphate; Pyrophosphate; Water

Summary:
Cardiolipin (CL) is an important component of the inner mitochondrial membrane where it constitutes about 20% of the total lipid composition. It is essential for the optimal function of numerous enzymes that are involved in mitochondrial energy metabolism. (Wikipedia) Cardiolipin biosynthesis occurs mainly in the mitochondria, but there also exists an alternative synthesis route for CDP-diacylglycerol that takes place in the endoplasmic reticulum. This second route may supplement this pathway. All membrane-localized enzymes are coloured dark green in the image. First, dihydroxyacetone phosphate (or glycerone phosphate) from glycolysis is used by the cytosolic enzyme glycerol-3-phosphate dehydrogenase [NAD(+)] to synthesize sn-glycerol 3-phosphate. Second, the mitochondrial outer membrane enzyme glycerol-3-phosphate acyltransferase esterifies an acyl-group to the sn-1 position of sn-glycerol 3-phosphate to form 1-acyl-sn-glycerol 3-phosphate (lysophosphatidic acid or LPA). Third, the enzyme 1-acyl-sn-glycerol-3-phosphate acyltransferase converts LPA into phosphatidic acid (PA or 1,2-diacyl-sn-glycerol 3-phosphate) by esterifying an acyl-group to the sn-2 position of the glycerol backbone. PA is then transferred to the inner mitochondrial membrane to continue cardiolipin synthesis. Fourth, magnesium-dependent phosphatidate cytidylyltransferase catalyzes the conversion of PA into CDP-diacylglycerol. Fifth, CDP-diacylglycerol--glycerol-3-phosphate 3-phosphatidyltransferase synthesizes phosphatidylglycerophosphate (PGP). Sixth, phosphatidylglycerophosphatase and protein-tyrosine phosphatase dephosphorylates PGP to form phosphatidylglycerol (PG). Last, cardiolipin synthase catalyzes the synthesis of cardiolipin by transferring a phosphatidyl group from a second CDP-diacylglycerol to PG. It requires a divalent metal cation cofactor. Newly synthesized cardiolipins undergo remodeling, a process carried out by the enzyme tafazzin. A mutated tafazzin gene disrupts this post-synthetic remodeling and causes Barth syndrome (BTHS), an X-linked human disease (PMID: 16973164). BTHS patients seem to lack acyl specificity and consequently, many potential cardiolipin species can exist (PMID: 16226238).

References:
PMID 16678169, PMID 21173190, PMID 22409430, PMID 18238778, PMID 16460752, PMID 24549054, PMID 7772607, PMID 14702039, PMID 17974005